L-threonine degradation I in an organism or community that the file does not name
Subsystem of SRR22360833_bin.1 (ParkinsonLab/Chicken_microbiome), a genome-scale metabolic model of an organism or community that the file does not name. It holds 3 reactions and 2 genes.

1. L-serine ammonia-lyase (rxn00165_c0), EC 4.3.1.19, 4.2.1.16
   L-Serine => NH3 + Pyruvate  (cytosol)
   Genes: k141_144974_3424_2240
   KEGG R00220, R00223; MetaNetX MNXR104339

2. L-threonine ammonia-lyase (2-oxobutanoate-forming) (rxn00737_c0), EC 4.3.1.19, 4.2.1.16
   L-Threonine => NH3 + 2-Oxobutyrate  (cytosol)
   Genes: k141_144974_3424_2240
   KEGG R00996; MetaNetX MNXR104714

3. ATP:branched-chain-fatty-acid 1-phosphotransferase (rxn02812_c0), EC 2.7.2.7, 2.7.2.1, 2.7.2.15, 2.7.2.14
   H+ + ATP + Isobutyrate <=> ADP + 2-Methylpropionyl phosphate  (cytosol)
   Genes: k141_169870_3948_2746
   KEGG R04002; MetaNetX MNXR108581

Genes: k141_144974_3424_2240, k141_169870_3948_2746